MD1 (SystemsBioinformatics/pub-data): GlycolysisGluconeogenesis
Organism: Lactiplantibacillus plantarum WCFS1
9 reactions and 11 genes.

1. Fructose-1-phosphate kinase, EC 2.7.1.56
   D-Fructose 1-phosphate + ATP → ADP + H+ + D-Fructose 1,6-bisphosphate  (cytosol)
   Genes: lp_2096

2. Fructose-bisphosphate aldolase, EC 4.1.2.13
   D-Fructose 1,6-bisphosphate ⇌ Glyceraldehyde 3-phosphate + Dihydroxyacetone phosphate  (cytosol)
   Genes: lp_0330

3. Triose-phosphate isomerase, EC 5.3.1.1
   Dihydroxyacetone phosphate ⇌ Glyceraldehyde 3-phosphate  (cytosol)
   Genes: lp_0791

4. Glyceraldehyde-3-phosphate dehydrogenase, EC 1.2.1.12, 1.2.1.59
   Phosphate + Glyceraldehyde 3-phosphate + NAD+ ⇌ 3-Phospho-D-glyceroyl phosphate + H+ + NADH  (cytosol)
   Genes: lp_0789

5. Phosphoglycerate kinase, EC 2.7.2.3
   ATP + 3-Phospho-D-glycerate ⇌ 3-Phospho-D-glyceroyl phosphate + ADP  (cytosol)
   Genes: lp_0790

6. Phosphoglycerate mutase, EC 5.4.2.1, 5.4.2.11, 5.4.2.12
   D-Glycerate 2-phosphate ⇌ 3-Phospho-D-glycerate  (cytosol)
   Genes: lp_2170 or lp_0900 or lp_3170

7. Glucose-6-phosphate isomerase, EC 5.3.1.9
   D-Glucose 6-phosphate ⇌ D-Fructose 6-phosphate  (cytosol)
   Genes: lp_2502

8. Phosphofructokinase, EC 2.7.1.11
   ATP + D-Fructose 6-phosphate → ADP + H+ + D-Fructose 1,6-bisphosphate  (cytosol)
   Genes: lp_1898

9. Enolase, EC 4.2.1.11
   D-Glycerate 2-phosphate ⇌ H2O + Phosphoenolpyruvate  (cytosol)
   Genes: lp_0792

Genes: lp_0330, lp_2096, lp_0791, lp_1898, lp_2170, lp_0900, lp_3170, lp_0790, lp_0789, lp_2502, lp_0792